One subsystem of Generated from BioCyc Pathway/Genome Database (bernardnguyen/RetSynth), a genome-scale metabolic model of an organism or community that the file does not name: 6 reactions and 4 genes.

reaction | equation | compartment | EC | gene rule | PMID
rxn11653 | 2,4,5-trichloro-phenoxyacetate + oxygen + NADH → 2,4,5-trichlorophenol + glyoxylate + H2O + NAD+ | CCO-CYTOSOL | - | G-11233 and G-11232 | -
2,4,5-trichlorophenol monooxygenase | 2,4,5-trichlorophenol + oxygen + FADH2 → 2,5-dichloro-p-quinone + chloride + H2O + FAD + H+ | CCO-CYTOSOL | 1.14.14.- | G-11235 | -
5-Chloro-1,2,4-trihydroxybenzene chloride-lyase | 5-chlorohydroxyquinol → 2-hydroxy-1,4-benzoquinone + chloride + 2 H+ | CCO-CYTOSOL | 4.5.1.- | G-11236 | -
2,5-dichloro-p-quinol monooxygenase | 2,5-dichloro-p-quinol + oxygen + FADH2 → 5-chlorohydroxyquinone + chloride + H2O + FAD + 3 H+ | CCO-CYTOSOL | 1.14.14.- | G-11235 | -
RXN-12313 | 5-chlorohydroxyquinol + FAD ⇌ 5-chlorohydroxyquinone + FADH2 | CCO-CYTOSOL | 1.3.8.- | - | -
RXN-12312 | H+ + 2,5-dichloro-p-quinol + FAD → 2,5-dichloro-p-quinone + FADH2 | CCO-CYTOSOL | 1.3.8.- | - | -

Subsystem: 2,4,5-trichlorophenoxyacetate degradation